Pyrimidine metabolism - Escherichia coli O45:K1:H7 S88 (ExPEC)
KEGG pathway ecz00240
Organism: Escherichia coli O45:K1:H7 S88 (ExPEC) (Prokaryotes > Bacteria > Enterobacteria > Escherichia)
Projected from a reference pathway through KEGG orthologs, so not all of it need apply to this organism.
Class: Metabolism > Nucleotide metabolism

## De novo pyrimidine biosynthesis, glutamine (+ PRPP) => UMP (module M00051, complete in this genome)
(1) L-Glutamine => Carbamoyl phosphate. 2 ATP + L-Glutamine + HCO3- + H2O <=> 2 ADP + Orthophosphate + L-Glutamate + Carbamoyl phosphate (R00575, EC 6.3.5.5). Catalysed by carbamoyl-phosphate synthase large subunit: carB (ECS88_0033); carbamoyl-phosphate synthase small subunit: carA (ECS88_0032).
(2) Carbamoyl phosphate => N-Carbamoyl-L-aspartate. Carbamoyl phosphate + L-Aspartate <=> Orthophosphate + N-Carbamoyl-L-aspartate (R01397, EC 2.1.3.2). Catalysed by aspartate carbamoyltransferase catalytic subunit: pyrB (ECS88_4835); aspartate carbamoyltransferase regulatory subunit: pyrI (ECS88_4834).
(3) N-Carbamoyl-L-aspartate <=> (S)-Dihydroorotate. (S)-Dihydroorotate + H2O <=> N-Carbamoyl-L-aspartate (R01993, EC 3.5.2.3). Catalysed by dihydroorotase: pyrC (ECS88_1076).
(4) (S)-Dihydroorotate <=> Orotate. (S)-Dihydroorotate + Quinone <=> Orotate + Hydroquinone (R01868, EC 1.3.5.2). Catalysed by dihydroorotate dehydrogenase: pyrD (ECS88_0966).
(5) Orotate + 5-Phospho-alpha-D-ribose 1-diphosphate <=> Orotidine 5'-phosphate. Orotidine 5'-phosphate + Diphosphate <=> Orotate + 5-Phospho-alpha-D-ribose 1-diphosphate (R01870, EC 2.4.2.10). Catalysed by orotate phosphoribosyltransferase: pyrE (ECS88_4056).
(6) Orotidine 5'-phosphate => UMP. Orotidine 5'-phosphate <=> UMP + CO2 (R00965, EC 4.1.1.23). Catalysed by orotidine-5'-phosphate decarboxylase: pyrF (ECS88_1422).

## Pyrimidine deoxyribonucleotide biosynthesis, UDP => dTTP (module M00938, complete in this genome)
(1) UDP => dUDP. dUDP + Thioredoxin disulfide + H2O <=> Thioredoxin + UDP (R02018, EC 1.17.4.1). Catalysed by ribonucleoside-diphosphate reductase alpha chain: nrdA (ECS88_2382), nrdE (ECS88_2941); ribonucleoside-diphosphate reductase beta chain: nrdB (ECS88_2383), nrdF (ECS88_2942).
(2) dUDP <=> dUTP. ATP + dUDP <=> ADP + dUTP (R02331, EC 2.7.4.6). Catalysed by nucleoside-diphosphate kinase: ndk (ECS88_2694).
(3) dUTP => dUMP. dUTP + H2O <=> dUMP + Diphosphate (R02100, EC 3.6.1.23). Catalysed by dUTP diphosphatase: dut (ECS88_4054).
(4) dUMP => dTMP. dUMP + 5,10-Methylenetetrahydrofolate <=> Dihydrofolate + dTMP (R02101, EC 2.1.1.45). Catalysed by thymidylate synthase: thyA (ECS88_3122).
(5) dTMP => dTDP. ATP + dTMP <=> ADP + dTDP (R02094, EC 2.7.4.9). Catalysed by dTMP kinase: tmk (ECS88_1112).
(6) dTDP <=> dTTP. ATP + dTDP <=> ADP + dTTP (R02093, EC 2.7.4.6). Catalysed by nucleoside-diphosphate kinase: ndk.

## Pyrimidine ribonucleotide biosynthesis, UMP => UDP/UTP,CDP/CTP (module M00052, complete in this genome)
(1) UMP <=> UDP. ATP + UMP <=> ADP + UDP (R00158, EC 2.7.4.22). Catalysed by uridylate kinase: pyrH (ECS88_0181).
(2) UDP <=> UTP. ATP + UDP <=> ADP + UTP (R00156, EC 2.7.4.6). Catalysed by nucleoside-diphosphate kinase: ndk.
(3) UTP => CTP. ATP + UTP + Ammonia <=> ADP + Orthophosphate + CTP (R00571, EC 6.3.4.2). Catalysed by CTP synthase: pyrG (ECS88_3048). Alternatively: ATP + UTP + L-Glutamine + H2O <=> ADP + Orthophosphate + CTP + L-Glutamate (R00573, EC 6.3.4.2). Catalysed by CTP synthase: pyrG.
(4) CTP <=> CDP. ATP + CDP <=> ADP + CTP (R00570, EC 2.7.4.6). Catalysed by nucleoside-diphosphate kinase: ndk.

## Pyrimidine degradation, uracil => 3-hydroxypropanoate (module M00939, complete in this genome)
(1) Uracil => (Z)-3-Ureidoacrylate peracid. Uracil + Reduced FMN + Oxygen <=> (Z)-3-Ureidoacrylate peracid + FMN (R09936, EC 1.14.99.46). Catalysed by pyrimidine oxygenase: rutA (ECS88_1028); flavin reductase: rutF (ECS88_1023).
(2) (Z)-3-Ureidoacrylate peracid => (Z)-3-Peroxyaminoacrylate. (Z)-3-Ureidoacrylate peracid + H2O <=> (Z)-3-Peroxyaminoacrylate + Carbamate (R09947, EC 3.5.1.110). Catalysed by ureidoacrylate peracid hydrolase: rutB (ECS88_1027).
(3) (Z)-3-Peroxyaminoacrylate <=> Aminoacrylate (R09982). Catalysed by aminoacrylate peracid reductase: rutC (ECS88_1026).
(4) Aminoacrylate => 3-Oxopropanoate. Aminoacrylate + H2O <=> 3-Oxopropanoate + Ammonia (R09983, EC 3.5.1.-). Catalysed by aminoacrylate hydrolase: rutD (ECS88_1025).
(5) 3-Oxopropanoate => 3-Hydroxypropanoate. 3-Hydroxypropanoate + NADP+ <=> 3-Oxopropanoate + NADPH + H+ (R09289, EC 1.1.1.-). Catalysed by 3-hydroxypropanoate dehydrogenase: rutE (ECS88_1024); 3-hydroxy acid dehydrogenase / malonic semialdehyde reductase: ydfG (ECS88_1619).

## Deoxyribonucleotide biosynthesis, ADP/GDP/CDP/UDP => dATP/dGTP/dCTP/dUTP (module M00053, complete in this genome)
(1) ADP => dADP. dADP + Thioredoxin disulfide + H2O <=> Thioredoxin + ADP (R02017, EC 1.17.4.1). Catalysed by ribonucleoside-diphosphate reductase alpha chain: nrdA, nrdE; ribonucleoside-diphosphate reductase beta chain: nrdB, nrdF.
(2) dADP => dATP. ATP + dADP <=> ADP + dATP (R01137, EC 2.7.4.6). Catalysed by nucleoside-diphosphate kinase: ndk.
(3) New starting compound: GDP => dGDP. dGDP + Thioredoxin disulfide + H2O <=> GDP + Thioredoxin (R02019, EC 1.17.4.1). Catalysed by ribonucleoside-diphosphate reductase alpha chain: nrdA, nrdE; ribonucleoside-diphosphate reductase beta chain: nrdB, nrdF.
(4) dGDP => dGTP. ATP + dGDP <=> ADP + dGTP (R01857, EC 2.7.4.6). Catalysed by nucleoside-diphosphate kinase: ndk.
(5) New starting compound: CDP => dCDP. dCDP + Thioredoxin disulfide + H2O <=> Thioredoxin + CDP (R02024, EC 1.17.4.1). Catalysed by ribonucleoside-diphosphate reductase alpha chain: nrdA, nrdE; ribonucleoside-diphosphate reductase beta chain: nrdB, nrdF.
(6) dCDP <=> dCTP. ATP + dCDP <=> ADP + dCTP (R02326, EC 2.7.4.6). Catalysed by nucleoside-diphosphate kinase: ndk.
(7) New starting compound: UDP => dUDP. Reaction R02018 (nrdA, nrdE, nrdB, nrdF), as in step 1 of module M00938.
(8) dUDP <=> dUTP. Reaction R02331 (ndk), as in step 2 of module M00938.

## Pyrimidine degradation, uracil => beta-alanine, thymine => 3-aminoisobutanoate (module M00046, partly present)
(1) Uracil <=> 5,6-Dihydrouracil. 5,6-Dihydrouracil + NAD+ <=> Uracil + NADH + H+ (R00977, EC 1.3.1.1). Catalysed by dihydropyrimidine dehydrogenase (NAD+) subunit PreT: yeiT (ECS88_2292); dihydropyrimidine dehydrogenase (NAD+) subunit PreA: yeiA (ECS88_2293).
(2) 5,6-Dihydrouracil <=> 3-Ureidopropionate. 5,6-Dihydrouracil + H2O <=> 3-Ureidopropionate (R02269, EC 3.5.2.2). Catalysed by dihydropyrimidinase: hyuA (ECS88_3152).
(3) 3-Ureidopropionate => beta-Alanine. Reaction R00905. No gene is listed for this step.
(4) New starting compound: Thymine <=> (R)-5,6-Dihydrothymine. (R)-5,6-Dihydrothymine + NAD+ <=> Thymine + NADH + H+ (R11026, EC 1.3.1.1). Catalysed by dihydropyrimidine dehydrogenase (NAD+) subunit PreT: yeiT; dihydropyrimidine dehydrogenase (NAD+) subunit PreA: yeiA.
(5) (R)-5,6-Dihydrothymine <=> (R)-3-Ureidoisobutyrate. (R)-5,6-Dihydrothymine + H2O <=> (R)-3-Ureidoisobutyrate (R03055, EC 3.5.2.2). Catalysed by dihydropyrimidinase: hyuA.
(6) (R)-3-Ureidoisobutyrate => (R)-3-Amino-2-methylpropanoate. Reaction R04666. No gene is listed for this step.

## Further reactions
  Uracil => UMP. UMP + Diphosphate <=> Uracil + 5-Phospho-alpha-D-ribose 1-diphosphate (R00966, EC 2.4.2.9). Catalysed by uracil phosphoribosyltransferase: upp (ECS88_2669).
  UMP => Uridine. UMP + H2O <=> Uridine + Orthophosphate (R00963, EC 3.1.3.5, 3.1.3.-). Catalysed by 5'-nucleotidase: nagD (ECS88_0700); 5'/3'-nucleotidase: surE (ECS88_3014); pyrimidine 5'-nucleotidase: yjjG (ECS88_4995); 5'-nucleotidase / UDP-sugar diphosphatase: ushA (ECS88_0477).
  Uridine => UMP. ATP + Uridine <=> ADP + UMP (R00964, EC 2.7.1.48). Catalysed by uridine kinase: udk (ECS88_2165).
  Uracil <=> Pseudouridine 5'-phosphate. Uracil + D-Ribose 5-phosphate <=> Pseudouridine 5'-phosphate + H2O (R01055, EC 4.2.1.70). Catalysed by pseudouridylate synthase: yeiN (ECS88_2313).
  UMP => Uracil. UMP + H2O <=> Uracil + D-Ribose 5-phosphate (R12955, EC 3.2.2.10). Catalysed by pyrimidine/purine-5'-nucleotide nucleosidase: ygdH (ECS88_3064).
  Uridine => UMP. UTP + Uridine <=> UDP + UMP (R00967). Catalysed by uridine kinase: udk.
  Uridine => UMP. GTP + Uridine <=> GDP + UMP (R00968, EC 2.7.1.48). Catalysed by uridine kinase: udk.
  Uridine => UMP. ITP + Uridine <=> IDP + UMP (R00970). Catalysed by uridine kinase: udk.
  Uridine => Uracil. Uridine + H2O <=> Uracil + D-Ribose (R01080, EC 3.2.2.8). Catalysed by pyrimidine-specific ribonucleoside hydrolase: rihA (ECS88_0686); ribosylpyrimidine nucleosidase: rihB (ECS88_2310); non-specific riboncleoside hydrolase: rihC (ECS88_0029).
  Uridine <=> Uracil. Uridine + Orthophosphate <=> Uracil + alpha-D-Ribose 1-phosphate (R01876, EC 2.4.2.2, 2.4.2.3). Catalysed by uridine phosphorylase: udp (ECS88_4275); purine/pyrimidine-nucleoside phosphorylase: yaiE (ECS88_0386).
  Uridine => UMP. dGTP + Uridine <=> dGDP + UMP (R01880). Catalysed by uridine kinase: udk.
  Uridine => UMP. dTTP + Uridine <=> dTDP + UMP (R02097). Catalysed by uridine kinase: udk.
  Uridine => UMP. dCTP + Uridine <=> dCDP + UMP (R02327). Catalysed by uridine kinase: udk.
  Uridine => UMP. dUTP + Uridine <=> dUDP + UMP (R02332). Catalysed by uridine kinase: udk.
  dUMP => dUDP. ATP + dUMP <=> ADP + dUDP (R02098, EC 2.7.4.9). Catalysed by dTMP kinase: tmk.
  dUMP => Deoxyuridine. dUMP + H2O <=> Deoxyuridine + Orthophosphate (R02102, EC 3.1.3.5, 3.1.3.89, 3.1.3.-). Catalysed by 5'-nucleotidase: nagD; 5'/3'-nucleotidase: surE; 5'-nucleotidase: yfdR (ECS88_5000), yfdR (ECS88_0535), yfdR (ECS88_2913); 5'-deoxynucleotidase: yfbR (ECS88_2438); pyrimidine 5'-nucleotidase: yjjG; 5'-nucleotidase / UDP-sugar diphosphatase: ushA.
  Deoxyuridine => dUMP. ATP + Deoxyuridine <=> ADP + dUMP (R02099, EC 2.7.1.21). Catalysed by thymidine kinase: tdk (ECS88_1306).
  Deoxyuridine <=> Uracil. Deoxyuridine + Orthophosphate <=> Uracil + 2-Deoxy-D-ribose 1-phosphate (R02484, EC 2.4.2.3, 2.4.2.4). Catalysed by uridine phosphorylase: udp; thymidine phosphorylase: deoA (ECS88_5063).
  dTMP => Thymidine. dTMP + H2O <=> Thymidine + Orthophosphate (R01569, EC 3.1.3.5, 3.1.3.89, 3.1.3.-). Catalysed by 5'-nucleotidase: nagD; 5'/3'-nucleotidase: surE; 5'-nucleotidase: yfdR; 5'-deoxynucleotidase: yfbR; pyrimidine 5'-nucleotidase: yjjG; 5'-nucleotidase / UDP-sugar diphosphatase: ushA.
  Thymidine => dTMP. ATP + Thymidine <=> ADP + dTMP (R01567, EC 2.7.1.21). Catalysed by thymidine kinase: tdk.
  dTMP => Thymine. dTMP + H2O <=> Thymine + 2-Deoxy-D-ribose 1-phosphate (R12956, EC 3.2.2.10). Catalysed by pyrimidine/purine-5'-nucleotide nucleosidase: ygdH.
  Thymidine <=> Thymine + 2-Deoxy-D-ribose 1-phosphate. Thymidine + Orthophosphate <=> Thymine + 2-Deoxy-D-ribose 1-phosphate (R01570, EC 2.4.2.2, 2.4.2.4). Catalysed by thymidine phosphorylase: deoA; purine/pyrimidine-nucleoside phosphorylase: yaiE.
  dTTP => dTMP. dTTP + H2O <=> dTMP + Diphosphate (R11323, EC 3.6.1.9, 3.6.1.-). Catalysed by nucleoside triphosphate diphosphatase: mazG (ECS88_3049); nucleoside triphosphate pyrophosphatase: yhdE (ECS88_3623).
  Ureidoacrylate => Aminoacrylate + Carbamate. Ureidoacrylate + H2O <=> Aminoacrylate + Carbamate (R09980, EC 3.5.1.110). Catalysed by ureidoacrylate peracid hydrolase: rutB.
  UTP => UMP. UTP + H2O <=> UMP + Diphosphate (R00662, EC 3.6.1.9, 3.6.1.-). Catalysed by nucleoside triphosphate diphosphatase: mazG; nucleoside triphosphate pyrophosphatase: yhdE; UTP pyrophosphatase: ygjP (ECS88_3480).
  UTP => dUTP. UTP + Formate <=> dUTP + CO2 + H2O (R11635, EC 1.1.98.6). Catalysed by ribonucleoside-triphosphate reductase (formate): nrdD (ECS88_4828).
  CTP => CMP. CTP + H2O <=> CMP + Diphosphate (R00515, EC 3.6.1.65, 3.6.1.9, 3.6.1.-). Catalysed by nucleoside triphosphate diphosphatase: mazG; nucleoside triphosphate pyrophosphatase: yhdE; (d)CTP diphosphatase: nudG (ECS88_1811).
  CMP => Cytosine. CMP + H2O <=> Cytosine + D-Ribose 5-phosphate (R00510, EC 3.2.2.10). Catalysed by pyrimidine/purine-5'-nucleotide nucleosidase: ygdH.
  Cytosine => Uracil. Cytosine + H2O <=> Uracil + Ammonia (R00974, EC 3.5.4.1). Catalysed by cytosine/creatinine deaminase: codA (ECS88_0348).
  Cytosine <=> Cytidine. Cytidine + Orthophosphate <=> Cytosine + alpha-D-Ribose 1-phosphate (R02296, EC 2.4.2.2). Catalysed by purine/pyrimidine-nucleoside phosphorylase: yaiE.
  Cytidine => CMP. ATP + Cytidine <=> ADP + CMP (R00513, EC 2.7.1.48). Catalysed by uridine kinase: udk.
  CMP => Cytidine. CMP + H2O <=> Cytidine + Orthophosphate (R00511, EC 3.1.3.5, 3.1.3.-). Catalysed by 5'-nucleotidase: nagD; 5'/3'-nucleotidase: surE; pyrimidine 5'-nucleotidase: yjjG; 5'-nucleotidase / UDP-sugar diphosphatase: ushA.
  Cytidine => CMP. UTP + Cytidine <=> UDP + CMP (R00516). Catalysed by uridine kinase: udk.
  CMP <=> CDP. ATP + CMP <=> ADP + CDP (R00512, EC 2.7.4.25). Catalysed by CMP/dCMP kinase: cmk (ECS88_0938).
  dCTP => dCMP. dCTP + H2O <=> dCMP + Diphosphate (R01668, EC 3.6.1.65). Catalysed by (d)CTP diphosphatase: nudG.
  dCMP => Deoxycytidine. dCMP + H2O <=> Deoxycytidine + Orthophosphate (R01664, EC 3.1.3.5, 3.1.3.89, 3.1.3.-). Catalysed by 5'-nucleotidase: nagD; 5'/3'-nucleotidase: surE; 5'-nucleotidase: yfdR; 5'-deoxynucleotidase: yfbR; pyrimidine 5'-nucleotidase: yjjG; 5'-nucleotidase / UDP-sugar diphosphatase: ushA.
  dCMP <=> dCDP. ATP + dCMP <=> ADP + dCDP (R01665, EC 2.7.4.25). Catalysed by CMP/dCMP kinase: cmk.
  2'-Deoxy-5-hydroxymethylcytidine-5'-diphosphate => 2'-Deoxy-5-hydroxymethylcytidine-5'-triphosphate. 2'-Deoxy-5-hydroxymethylcytidine-5'-diphosphate + ATP <=> 2'-Deoxy-5-hydroxymethylcytidine-5'-triphosphate + ADP (R00139, EC 2.7.4.6). Catalysed by nucleoside-diphosphate kinase: ndk.
  Deoxycytidine => Deoxyuridine. Deoxycytidine + H2O <=> Deoxyuridine + Ammonia (R02485, EC 3.5.4.5). Catalysed by cytidine deaminase: cdd (ECS88_2289).
  dCTP => dUTP. dCTP + H2O <=> dUTP + Ammonia (R02325, EC 3.5.4.13). Catalysed by dCTP deaminase: dcd (ECS88_2164).
  Cytidine => CMP. GTP + Cytidine <=> GDP + CMP (R00517, EC 2.7.1.48). Catalysed by uridine kinase: udk.
  Cytidine => CMP. dATP + Cytidine <=> dADP + CMP (R01548). Catalysed by uridine kinase: udk.
  Cytidine => Uridine. Cytidine + H2O <=> Uridine + Ammonia (R01878, EC 3.5.4.5). Catalysed by cytidine deaminase: cdd.
  Cytidine => CMP. dGTP + Cytidine <=> dGDP + CMP (R02091). Catalysed by uridine kinase: udk.
  Cytidine => Cytosine. Cytidine + H2O <=> Cytosine + D-Ribose (R02137, EC 3.2.2.8). Catalysed by pyrimidine-specific ribonucleoside hydrolase: rihA; ribosylpyrimidine nucleosidase: rihB; non-specific riboncleoside hydrolase: rihC.
  Cytidine => CMP. dCTP + Cytidine <=> dCDP + CMP (R02371). Catalysed by uridine kinase: udk.
  Cytidine => CMP. dUTP + Cytidine <=> dUDP + CMP (R02372). Catalysed by uridine kinase: udk.
  CTP => dCTP. CTP + Formate <=> dCTP + CO2 + H2O (R11636, EC 1.1.98.6). Catalysed by ribonucleoside-triphosphate reductase (formate): nrdD.
  5-Methylcytosine => Thymine. 5-Methylcytosine + H2O <=> Thymine + Ammonia (R01411, EC 3.5.4.1). Catalysed by cytosine/creatinine deaminase: codA.
  Pseudouridine => Pseudouridine 5'-phosphate. ATP + Pseudouridine <=> ADP + Pseudouridine 5'-phosphate (R03315, EC 2.7.1.83). Catalysed by pseudouridine kinase: yeiC (ECS88_2314).
  2',3'-Cyclic UMP => 3'-UMP. 2',3'-Cyclic UMP + H2O <=> 3'-UMP (R03538, EC 3.1.4.16). Catalysed by 2',3'-cyclic-nucleotide 2'-phosphodiesterase / 3'-nucleotidase: cpdB (ECS88_4807).
  3'-UMP => Uridine. 3'-UMP + H2O <=> Uridine + Orthophosphate (R01877, EC 3.1.3.6). Catalysed by 2',3'-cyclic-nucleotide 2'-phosphodiesterase / 3'-nucleotidase: cpdB; 5'/3'-nucleotidase: surE.
  2',3'-Cyclic CMP => 3'-CMP. 2',3'-Cyclic CMP + H2O <=> 3'-CMP (R03929, EC 3.1.4.16). Catalysed by 2',3'-cyclic-nucleotide 2'-phosphodiesterase / 3'-nucleotidase: cpdB.
  3'-CMP => Cytidine. 3'-CMP + H2O <=> Cytidine + Orthophosphate (R02370, EC 3.1.3.6). Catalysed by 2',3'-cyclic-nucleotide 2'-phosphodiesterase / 3'-nucleotidase: cpdB; 5'/3'-nucleotidase: surE.

## Compounds on the reference map, across all species
UDP; DNA; RNA; CMP; CTP; L-Glutamine; UTP; Urea; beta-Alanine; UMP; Uracil; CDP; 5-Phospho-alpha-D-ribose 1-diphosphate; Carbamoyl phosphate; Thymine; Thymidine; 3-Oxopropanoate; dCMP; Orotate; Uridine; (S)-Dihydroorotate; dTDP; dTMP; dUMP; Cytosine; Malonate; 5,6-Dihydrouracil; N-Carbamoyl-L-aspartate; dCTP; dTTP; dUTP; Cytidine; Deoxyuridine; 2-Deoxy-D-ribose 1-phosphate; dCDP; Barbiturate; Deoxycytidine; 3',5'-Cyclic CMP; 3-Hydroxypropanoate; Orotidine 5'-phosphate; Pseudouridine 5'-phosphate; (R)-3-Amino-2-methylpropanoate; dUDP; 3'-UMP; Carbamate; Pseudouridine; Methylmalonate; 2',3'-Cyclic CMP; 2',3'-Cyclic UMP; 5-Methylcytosine; 3-Ureidopropionate; 5-Hydroxymethyldeoxycytidylate; 5-Methylbarbiturate; 3'-CMP; P1,P4-Bis(5'-uridyl) tetraphosphate; 2'-Deoxy-5-hydroxymethylcytidine-5'-diphosphate; 2'-Deoxy-5-hydroxymethylcytidine-5'-triphosphate; 3-Oxo-3-ureidopropanoate; (Z)-3-Ureidoacrylate peracid; (Z)-3-Peroxyaminoacrylate; Aminoacrylate; Ureidoacrylate; 3-Oxo-3-ureidoisobutyrate; (R)-5,6-Dihydrothymine; (R)-3-Ureidoisobutyrate; 3',5'-Cyclic UMP

## Modules complete in this genome
  De novo pyrimidine biosynthesis, glutamine (+ PRPP) => UMP (M00051)
  Pyrimidine ribonucleotide biosynthesis, UMP => UDP/UTP,CDP/CTP (M00052)
  Deoxyribonucleotide biosynthesis, ADP/GDP/CDP/UDP => dATP/dGTP/dCTP/dUTP (M00053)
  Pyrimidine deoxyribonucleotide biosynthesis, UDP => dTTP (M00938)
  Pyrimidine degradation, uracil => 3-hydroxypropanoate (M00939)

## Related pathways
  Pentose phosphate pathway; Arginine biosynthesis; Alanine, aspartate and glutamate metabolism; Valine, leucine and isoleucine degradation; beta-Alanine metabolism
